Shewanella_baltica_S30_bc25__testmultiplegenomes_RAST_fbamodel_SEED_model (TheMEMOLab/SalmonMicrobialGenomeAtlas_SMGA): molybdenum cofactor biosynthesis
Organism: Shewanella baltica
6 reactions and 8 genes.
The model file names no subsystems; reactions are grouped by the subsystem or pathway that their identifiers have in BiGG, VMH, KEGG or MetaCyc, so a group may be only a fragment of its pathway.

1. adenylyltransferase and sulfurtransferase MOCS3 (rxn21729_c0), EC 2.7.7.80
   PPi + Carboxyadenylated-MPT-synthases -> ATP + MPT Synthases  (cytosol_0)
   Genes: Shewanella_baltica_S30_bc25__testmultiplegenomes.RAST.CDS.141

2. thiocarboxylated molybdopterin synthase cyclic pyranopterin monophosphate sulfurtransferase (rxn24830_c0), EC 2.8.1.12
   Molybdopterin + 2 MPT Synthases -> H2O + 8-amino-2,12,12-trihydroxy-4,4a,5a,6,9,10,11,11a,12,12a-decahydro-[1,3,2]dioxaphosphinino[4',5':5,6]pyrano[3,2-g]pteridine 2-oxide + 2 Thiocarboxylated-MPT-synthases  (cytosol_0)
   Genes: Shewanella_baltica_S30_bc25__testmultiplegenomes.RAST.CDS.4308

3. rxn45996_c0, EC 4.6.1.17
   H2O + (8S)-3',8-cyclo-7,8-dihydroguanosine 5'-triphosphate <-> PPi + 8-amino-2,12,12-trihydroxy-4,4a,5a,6,9,10,11,11a,12,12a-decahydro-[1,3,2]dioxaphosphinino[4',5':5,6]pyrano[3,2-g]pteridine 2-oxide  (cytosol_0)
   Genes: Shewanella_baltica_S30_bc25__testmultiplegenomes.RAST.CDS.4310

4. rxn45425_c0, EC 4.1.99.22
   S-Adenosyl-L-methionine + GTP + A(H2) <-> L-Methionine + H+ + 5'-Deoxyadenosine + an oxidized electron carrier + (8S)-3',8-cyclo-7,8-dihydroguanosine 5'-triphosphate  (cytosol_0)
   Genes: Shewanella_baltica_S30_bc25__testmultiplegenomes.RAST.CDS.4576 or Shewanella_baltica_S30_bc25__testmultiplegenomes.RAST.CDS.4311

5. ATP:molybdopterin adenylyltransferase (rxn16574_c0), EC 2.7.7.75
   ATP + Molybdopterin <-> PPi + 5'-O-{[({[(5aR,8R,9aR)-2-amino-4-oxo-6-sulfanyl-7-sulfido-3,5,5a,8,9a,10-hexahydro-4H-pyrano[3,2-g]pteridin-8-yl]methoxy}phosphinato)oxy]phosphinato}adenosine  (cytosol_0)
   Genes: Shewanella_baltica_S30_bc25__testmultiplegenomes.RAST.CDS.69

6. adenylyl molybdopterin molybdate molybdate transferase AMP forming (rxn16583_c0), EC 2.10.1.1
   H+ + Molybdate + 5'-O-{[({[(5aR,8R,9aR)-2-amino-4-oxo-6-sulfanyl-7-sulfido-3,5,5a,8,9a,10-hexahydro-4H-pyrano[3,2-g]pteridin-8-yl]methoxy}phosphinato)oxy]phosphinato}adenosine -> H2O + AMP + Mo-molybdopterin  (cytosol_0)
   Genes: Shewanella_baltica_S30_bc25__testmultiplegenomes.RAST.CDS.4575 or Shewanella_baltica_S30_bc25__testmultiplegenomes.RAST.CDS.142